EMBL GEMs Bacteroides luti DSM 26991: Murein Recycling
Organism: Bacteroides luti DSM 26991
29 reactions and 14 genes.
The model file names no subsystems; reactions are grouped by the subsystem or pathway that their identifiers have in BiGG, VMH, KEGG or MetaCyc, so a group may be only a fragment of its pathway.

- L-alanine-D-glutamate <-> L-alanine-L-glutamate in the cytosol. L-alanyl-gamma-glutamate epimerase (EC 5.1.1.20), encoded by WP_073402785.1.
- L-alanine-L-glutamate + H2O -> L-Alanine + L-Glutamate in the cytosol. L-alanyl-gamma-L-glutamate peptidase (EC 3.4.13.18), encoded by WP_073401640.1.
- H2O + Two disacharide linked murein units, pentapeptide crosslinked tetrapeptide (A2pm->D-ala) (middle of chain) -> Two linked disacharide pentapeptide and tetrapeptide murein units (uncrosslinked, middle of chain) in the periplasm. Murein D,D-endopeptidase (murein5px4p) (periplasm), encoded by WP_073400340.1.
- H2O + Three disacharide linked murein units (tetrapeptide crosslinked tetrapeptide (A2pm->D-ala) & tetrapeptide corsslinked tetrapeptide (A2pm->D-ala)) (middle of chain) -> Three disacharide linked murein units (tetrapeptide crosslinked tetrapeptide (A2pm->D-ala), one uncrosslinked tetrapaptide) (middle of chain) in the periplasm. Murein D,D-endopeptidase (murein4px4px4p) (periplasm), encoded by WP_073400340.1.
- Three disacharide linked murein units (tetrapeptide crosslinked tetrapeptide (A2pm->D-ala), one uncrosslinked tetrapaptide) (middle of chain) -> N-Acetyl-D-glucosamine(anhydrous)N-Acetylmuramyl-tetrapeptide + Two disacharide linked murein units, tetrapeptide corsslinked tetrapeptide (A2pm->D-ala) (middle of chain) in the periplasm. Murein lytic transglycosylase (murein4px4p4p) (periplasm), encoded by WP_073398921.1 or WP_073401624.1.
- N-Acetyl-D-glucosamine(anhydrous)N-Acetylmuramyl-tetrapeptide + H2O -> L-alanine-D-glutamate-meso-2,6-diaminoheptanedioate-D-alanine + N-Acetyl-D-glucosamine(anhydrous)N-Acetylmuramic acid in the periplasm. N-Acetyl-D-glucosamine(anhydrous)N-Acetylmuramyl-tetrapeptide amidase (periplasm), encoded by WP_083547591.1.
- ATP [cytosol] + H2O [cytosol] + L-alanine-D-glutamate-meso-2,6-diaminoheptanedioate-D-alanine [periplasm] -> L-alanine-D-glutamate-meso-2,6-diaminoheptanedioate-D-alanine [cytosol] + ADP [cytosol] + H+ [cytosol] + Phosphate [cytosol]. Tetrapeptide (LalaDgluMdapDala) transport via ABC system (periplasm), no gene assigned.
- L-alanine-D-glutamate-meso-2,6-diaminoheptanedioate-D-alanine + H2O -> L-alanine-D-glutamate-meso-2,6-diaminoheptanedioate + D-Alanine in the cytosol. Tetrapeptide L,D-carboxypeptidase, encoded by WP_073400216.1.
- L-alanine-D-glutamate-meso-2,6-diaminoheptanedioate + ATP + UDP-N-acetylmuramate -> ADP + H+ + Phosphate + UDP-N-acetylmuramoyl-L-alanyl-D-gamma-glutamyl-meso-2,6-diaminopimelate in the cytosol. UDP-N-acetylmuramate:L-alanyl-gamma-D-glutamyl-meso-diaminopimelate ligase, no gene assigned.
- N-Acetyl-D-glucosamine(anhydrous)N-Acetylmuramic acid [periplasm] + H+ [periplasm] -> N-Acetyl-D-glucosamine(anhydrous)N-Acetylmuramic acid [cytosol] + H+ [cytosol]. GlcNAc-anhMurNAc transport in via proton symport (periplasm), encoded by WP_073400634.1.
- N-Acetyl-D-glucosamine(anhydrous)N-Acetylmuramic acid + H2O -> N-Acetyl-D-glucosamine + 1,6-anhydrous-N-Acetylmuramate in the cytosol. N-Acetyl-D-glucosamine(anhydrous)N-Acetylmuramyl beta -1,4-N-acetylglucosaminidase, no gene assigned.
- N-Acetyl-D-glucosamine + ATP -> N-Acetyl-D-glucosamine 6-phosphate + ADP + H+ in the cytosol. N-acetylglucosamine kinase (EC 2.7.1.59), no gene assigned.
- 1,6-anhydrous-N-Acetylmuramate + ATP + H2O -> N-acetylmuramate 6-phosphate + ADP + H+ in the cytosol. 1,6-anhydrous-N-Acetylmuramate kinase, no gene assigned.
- N-Acetyl-D-glucosamine(anhydrous)N-Acetylmuramyl-tetrapeptide [periplasm] + H+ [periplasm] -> N-Acetyl-D-glucosamine(anhydrous)N-Acetylmuramyl-tetrapeptide [cytosol] + H+ [cytosol]. GlcNAc-anhMurNAc tetrapeptide transport in via proton symport (periplasm), encoded by WP_073400634.1.
- N-Acetyl-D-glucosamine(anhydrous)N-Acetylmuramyl-tetrapeptide + H2O -> L-alanine-D-glutamate-meso-2,6-diaminoheptanedioate-D-alanine + N-Acetyl-D-glucosamine(anhydrous)N-Acetylmuramic acid in the cytosol. N-Acetyl-D-glucosamine(anhydrous)N-Acetylmuramyl-tetrapeptide amidase, encoded by WP_083547591.1.
- N-Acetyl-D-glucosamine(anhydrous)N-Acetylmuramyl-tetrapeptide + H2O -> D-Alanine + N-Acetyl-D-glucosamine(anhydrous)N-Acetylmuramyl-tripeptide in the cytosol. N-Acetyl-D-glucosamine(anhydrous)N-Acetylmuramyl-tetrapeptide L,D-carboxypeptidase, encoded by WP_073400216.1.
- N-Acetyl-D-glucosamine(anhydrous)N-Acetylmuramyl-tripeptide + H2O -> L-alanine-D-glutamate-meso-2,6-diaminoheptanedioate + N-Acetyl-D-glucosamine(anhydrous)N-Acetylmuramic acid in the cytosol. N-Acetyl-D-glucosamine(anhydrous)N-Acetylmuramyl-tripeptide amidase, encoded by WP_083547591.1.
- N-Acetyl-D-glucosamine(anhydrous)N-Acetylmuramyl-tetrapeptide + H2O -> N-Acetyl-D-glucosamine + 1,6-anhydrous-N-Acetylmuramyl-tetrapeptide in the cytosol. N-Acetyl-D-glucosamine(anhydrous)N-Acetylmuramyl-tetrapeptide beta -1,4-N-acetylglucosaminidase, no gene assigned.
- 1,6-anhydrous-N-Acetylmuramyl-tetrapeptide + H2O -> L-alanine-D-glutamate-meso-2,6-diaminoheptanedioate-D-alanine + 1,6-anhydrous-N-Acetylmuramate in the cytosol. Anhydrous-N-Acetylmuramyl-tetrapeptide amidase, encoded by WP_083547591.1.
- 1,6-anhydrous-N-Acetylmuramyl-tetrapeptide + H2O -> D-Alanine + 1,6-anhydrous-N-Acetylmuramyl-tripeptide in the cytosol. Anhydrous-N-Acetylmuramyl-tetrapeptide L,D-carboxypeptidase, encoded by WP_073400216.1.
- 1,6-anhydrous-N-Acetylmuramyl-tripeptide + H2O -> L-alanine-D-glutamate-meso-2,6-diaminoheptanedioate + 1,6-anhydrous-N-Acetylmuramate in the cytosol. Anhydrous-N-Acetylmuramyl-tripeptide amidase, encoded by WP_083547591.1.
- H2O + Two disacharide linked murein units, tetrapeptide corsslinked tetrapeptide (A2pm->D-ala) (middle of chain) -> Two linked disacharide tetrapeptide murein units (uncrosslinked, middle of chain) in the periplasm. Murein D,D-endopeptidase (murein4px4p) (periplasm), encoded by WP_073400340.1.
- Two linked disacharide tetrapeptide murein units (uncrosslinked, middle of chain) -> 2 N-Acetyl-D-glucosamine(anhydrous)N-Acetylmuramyl-tetrapeptide in the periplasm. Murein lytic transglycosylase (murein4p4p) (periplasm), encoded by WP_073398921.1 or WP_073401624.1.
- H2O + Two disacharide linked murein units, pentapeptide corsslinked tripeptide (A2pm->A2pm) (middle of chain) -> Two linked disacharide pentapeptide and tripeptide murein units (uncrosslinked, middle of chain) in the periplasm. Murein L,D-endopeptidase (murein5px3p) (periplasm), encoded by WP_073398760.1 or WP_073399513.1 or WP_073401591.1 or WP_073402092.1 or WP_073403530.1 or WP_073403628.1.
- Two linked disacharide tetrapeptide and tripeptide murein units (uncrosslinked, middle of chain) -> N-Acetyl-D-glucosamine(anhydrous)N-Acetylmuramyl-tripeptide + N-Acetyl-D-glucosamine(anhydrous)N-Acetylmuramyl-tetrapeptide in the periplasm. Murein lytic transglycosylase (murein4p3p) (periplasm), encoded by WP_073398921.1 or WP_073401624.1.
- N-Acetyl-D-glucosamine(anhydrous)N-Acetylmuramyl-tripeptide + H2O -> L-alanine-D-glutamate-meso-2,6-diaminoheptanedioate + N-Acetyl-D-glucosamine(anhydrous)N-Acetylmuramic acid in the periplasm. N-Acetyl-D-glucosamine(anhydrous)N-Acetylmuramyl-tripeptide amidase (periplasm), encoded by WP_083547591.1.
- ATP [cytosol] + H2O [cytosol] + L-alanine-D-glutamate-meso-2,6-diaminoheptanedioate [periplasm] -> L-alanine-D-glutamate-meso-2,6-diaminoheptanedioate [cytosol] + ADP [cytosol] + H+ [cytosol] + Phosphate [cytosol]. Tripeptide (LalaDgluMdap) transport via ABC system (periplasm), no gene assigned.
- N-Acetyl-D-glucosamine(anhydrous)N-Acetylmuramyl-tripeptide [periplasm] + H+ [periplasm] -> N-Acetyl-D-glucosamine(anhydrous)N-Acetylmuramyl-tripeptide [cytosol] + H+ [cytosol]. GlcNAc-anhMurNAc tripeptide transport in via proton symport (periplasm), encoded by WP_073400634.1.
- Two linked disacharide tripeptide murein units (uncrosslinked, middle of chain) -> 2 N-Acetyl-D-glucosamine(anhydrous)N-Acetylmuramyl-tripeptide in the periplasm. Murein lytic transglycosylase (murein3p3p) (periplasm), encoded by WP_073398921.1 or WP_073401624.1.

Genes: WP_073400216.1, WP_083547591.1, WP_073400634.1, WP_073402785.1, WP_073401640.1, WP_073400340.1, WP_073398760.1, WP_073399513.1, WP_073401591.1, WP_073402092.1, WP_073403530.1, WP_073403628.1, WP_073398921.1, WP_073401624.1